Two-component system - Brucella canis Oliveri
KEGG pathway bol02020
Organism: Brucella canis Oliveri (Prokaryotes > Bacteria > Alphaproteobacteria > Brucella)
Projected from a reference pathway through KEGG orthologs, so not all of it need apply to this organism.
Class: Environmental Information Processing > Signal transduction

Two-component signal transduction systems enable bacteria to sense, respond, and adapt to changes in their environment or in their intracellular state. Each two-component system consists of a sensor protein-histidine kinase (HK) and a response regulator (RR). In the prototypical two-component pathway, the sensor HK phosphorylates its own conserved His residue in response to a signal(s) in the environment. Subsequently, the phosphoryl group of HK is transferred onto a specific Asp residue on the RR. The activated RR can then effect changes in cellular physiology, often by regulating gene expression. Two-component pathways thus often enable cells to sense and respond to stimuli by inducing changes in transcription.

[Interactions and regulation (reference wiring, genes placed by orthology)]
  Orthophosphate is linked to BCOUA_I0298 [phoR] (relation type not given).
  BCOUA_I0298 [phoR] activates phoB by phosphorylation.
  phoB induces expression of phoA.
  BCOUA_I0342 [narL] induces expression of narG, narH, narJ and narI.
  Potassium cation is linked to BCOUA_I1522 [envZ] (relation type not given).
  BCOUA_I1522 [envZ] activates BCOUA_I1521 [ompR] by phosphorylation.
  BCOUA_I0144 [glnD] activates glnB.
  glnB activates ntrB.
  ntrB activates ntrC by phosphorylation.
  ntrC induces expression of glnA/BCOUA_II0732 [glnA]/BCOUA_II0768 [glnA].
  Nitrogen is linked to ntrB and ntrY (relation type not given).
  ntrY activates ntrX by phosphorylation.
  BCOUA_I2091 [chvG] activates BCOUA_I2090 [chvI] by phosphorylation.
  BCOUA_I0577 [divJ] activates BCOUA_II0610 [pleD] and divK by phosphorylation.
  divK activates BCOUA_I0616 [pleC].
  divK indirectly inhibits BCOUA_I1039 [cckA].
  BCOUA_I1039 [cckA] activates BCOUA_I1598 [chpT] by phosphorylation.
  BCOUA_I1598 [chpT] inhibits BCOUA_II0043 [cpdR] by phosphorylation.
  BCOUA_I1598 [chpT] activates ctrA by phosphorylation.
  BCOUA_I0616 [pleC] activates BCOUA_II0610 [pleD] by phosphorylation.
  BCOUA_II0610 [pleD] is linked to 3',5'-Cyclic diGMP (relation type not given).
  BCOUA_I0133 [regB] activates BCOUA_I0137 [regA] by phosphorylation.
  BCOUA_I0137 [regA] induces expression of cycA/BCOUA_I0039 [CYC], BCOUA_I1543 [UQCRFS1], petB, BCOUA_I1541 [CYC1], ccoN, ccoO, ccoQ, ccoP, cydA, cydB and ybgT.

[Genes]
  BCOUA_I0298: unnamed protein product [K07636; EC 2.7.13.3]
  phoB (BCOUA_I2143): phoB [K07657]
  phoA (BCOUA_I1200): phoA [K01077; EC 3.1.3.1]
  BCOUA_I2138: unnamed protein product [K02040]
  BCOUA_I1522: unnamed protein product [K07638; EC 2.7.13.3]
  BCOUA_I1521: unnamed protein product [K07659]
  BCOUA_I0611: unnamed protein product [K04771; EC 3.4.21.107]
  BCOUA_I1394: unnamed protein product [K04771; EC 3.4.21.107]
  BCOUA_II0816: unnamed protein product [K07799]
  BCOUA_II1147: unnamed protein product [K02406]
  motA (BCOUA_II0126): motA [K02556]
  BCOUA_I0787: unnamed protein product [K02259; EC 1.17.99.9]
  dnaA (BCOUA_I0001): dnaA [K02313]
  BCOUA_II0585: unnamed protein product [K14205; EC 2.3.2.3]
  BCOUA_I2091: unnamed protein product [K14980; EC 2.7.13.3]
  BCOUA_I2090: unnamed protein product [K14981]
  BCOUA_II0168: unnamed protein product [K01644; EC 4.1.3.34]
  BCOUA_I0342: unnamed protein product [K07684]
  narG (BCOUA_II0299): narG [K00370; EC 1.7.5.1, 1.7.99.-]
  narH (BCOUA_II0298): narH [K00371; EC 1.7.5.1, 1.7.99.-]
  narI (BCOUA_II0296): narI [K00374; EC 1.7.5.1, 1.7.99.-]
  narJ (BCOUA_II0297): narJ [K00373]
  BCOUA_I0144: unnamed protein product [K00990; EC 2.7.7.59]
  glnB (BCOUA_I1005): glnB [K04751]
  ntrB (BCOUA_I1118): ntrB [K07708; EC 2.7.13.3]
  ntrC (BCOUA_I1117): ntrC [K07712]
  glnA (BCOUA_I1004): glnA [K01915; EC 6.3.1.2]
  BCOUA_II0732: unnamed protein product [K01915; EC 6.3.1.2]
  BCOUA_II0768: unnamed protein product [K01915; EC 6.3.1.2]
  ntrY (BCOUA_I1116): ntrY [K13598; EC 2.7.13.3]
  ntrX (BCOUA_I1115): ntrX [K13599]
  phbA-1 (BCOUA_I1772): phbA-1 [K00626; EC 2.3.1.9]
  phbA-2 (BCOUA_II0448): phbA-2 [K00626; EC 2.3.1.9]
  BCOUA_II0794: unnamed protein product [K00626; EC 2.3.1.9]
  rpoN (BCOUA_I0158): rpoN [K03092]
  BCOUA_I0616: unnamed protein product [K07716; EC 2.7.13.3]
  BCOUA_II0610: unnamed protein product [K02488; EC 2.7.7.65]
  BCOUA_I0577: unnamed protein product [K11357; EC 2.7.13.3]
  divK (BCOUA_II0612): divK [K11443]
  BCOUA_I1039: unnamed protein product [K13587; EC 2.7.13.3]
  BCOUA_I1598: unnamed protein product [K13588]
  ctrA (BCOUA_I1599): ctrA [K13584]
  BCOUA_II0043: unnamed protein product [K13589]
  BCOUA_I0345: unnamed protein product [K11688]
  BCOUA_I0343: unnamed protein product [K11689]
  BCOUA_I0344: unnamed protein product [K11690]
  BCOUA_II0340: unnamed protein product [K01425; EC 3.5.1.2]
  BCOUA_I0133: unnamed protein product [K15011; EC 2.7.13.3]
  BCOUA_I0137: unnamed protein product [K15012]
  BCOUA_I1543: unnamed protein product [K00411; EC 7.1.1.8]
  petB (BCOUA_I1542): petB [K00412]
  BCOUA_I1541: unnamed protein product [K00413]
  BCOUA_I0039: unnamed protein product [K08738]
  cycA (BCOUA_II0174): cycA [K08738]
  ccoN (BCOUA_I0363): ccoN [K00404; EC 7.1.1.9]
  ccoO (BCOUA_I0362): ccoO [K00405]
  ccoQ (BCOUA_I0361): ccoQ [K00407]
  ccoP (BCOUA_I0360): ccoP [K00406]
  cydA (BCOUA_II0510): cydA [K00425; EC 7.1.1.7]
  cydB (BCOUA_II0511): cydB [K00426; EC 7.1.1.7]
  ybgT (BCOUA_II0512): ybgT [K00424; EC 7.1.1.7]
  BCOUA_I0945: unnamed protein product [K12340]
  BCOUA_I0783: unnamed protein product [K01991]
  BCOUA_II0417: unnamed protein product [K01991]
  BCOUA_I0083: unnamed protein product [K25307; EC 3.1.3.48]

[Compounds on the reference map, across all species]
Oxygen; Orthophosphate; L-Glutamate; D-Glucose; Manganese; Oxaloacetate; Zinc cation; Succinate; L-Aspartate; L-Glutamine; Copper; Nitrite; D-Glucose 6-phosphate; Fumarate; (S)-Malate; Citrate; Acetoacetate; CO; Potassium cation; Nitrate; Hydrogen; Nickel; Magnesium cation; Ubiquinone; Nitric oxide; L-Noradrenaline; Nitrogen; L-Adrenaline; Menaquinone; L-Fucose; Trimethylamine N-oxide; Bacitracin; Tetrathionate; (3R)-3-Hydroxydodecanoyl-[acyl-carrier protein]; 2-Demethylmenaquinone; Fe-enterobactin; Vancomycin; Lead; Polymyxin B; N-(3-(S)-Hydroxybutyryl)homoserine lactone; 3-Hydroxy-palmitic acid methyl ester; Ramoplanin A2; Colistin sulfate; Fe3+; AI-2; 3',5'-Cyclic diGMP; CAI-1; 12-Methyltetradecanoic acid; cis-11-Methyl-2-dodecenoic acid; AIP-1; CSP; AIP-2; AIP-3; AIP-4; AgrD1 peptide

[Related pathways]
  Oxidative phosphorylation; Peptidoglycan biosynthesis; Nitrogen metabolism; Bacterial chemotaxis; Flagellar assembly; Bacterial secretion system
